Pathway: Metabolic pathways - Erythrobacter litoralis DSM 8509 (part 6 of 7)
KEGG pathway elq01100
Organism: Erythrobacter litoralis DSM 8509 (Prokaryotes > Bacteria > Alphaproteobacteria > Erythrobacter)
The steps and any description are KEGG's general ones. This genome's genes are matched to them by orthology.

## Further reactions
GTP <=> GMP. GTP + H2O <=> GMP + Diphosphate (R00426, EC 3.6.1.9). Catalysed by nucleoside triphosphate diphosphatase: Ga0102493_112503.
GTP <=> Guanosine 3'-diphosphate 5'-triphosphate. ATP + GTP <=> AMP + Guanosine 3'-diphosphate 5'-triphosphate (R00429, EC 2.7.6.5). Catalysed by GTP diphosphokinase / guanosine-3',5'-bis(diphosphate) 3'-diphosphatase: spoT (Ga0102493_111733).
Guanosine 3'-diphosphate 5'-triphosphate <=> Guanosine 3',5'-bis(diphosphate). Guanosine 3'-diphosphate 5'-triphosphate + H2O <=> Guanosine 3',5'-bis(diphosphate) + Orthophosphate (R03409, EC 3.6.1.11, 3.6.1.40). Catalysed by exopolyphosphatase / guanosine-5'-triphosphate,3'-diphosphate pyrophosphatase: Ga0102493_111512, Ga0102493_111869.
Guanosine 3',5'-bis(diphosphate) <=> GDP. Guanosine 3',5'-bis(diphosphate) + H2O <=> GDP + Diphosphate (R00336, EC 3.1.7.2). Catalysed by GTP diphosphokinase / guanosine-3',5'-bis(diphosphate) 3'-diphosphatase: spoT; guanosine-3',5'-bis(diphosphate) 3'-pyrophosphohydrolase: Ga0102493_11357.
GDP <=> GTP. GTP + Pyruvate <=> GDP + Phosphoenolpyruvate (R00430, EC 2.7.1.40). Catalysed by pyruvate kinase: Ga0102493_111303.
GTP <=> 3',5'-Cyclic GMP. GTP <=> 3',5'-Cyclic GMP + Diphosphate (R00434, EC 4.6.1.1). Catalysed by adenylate cyclase: Ga0102493_111769.
Xanthosine 5'-phosphate <=> Xanthosine. Xanthosine 5'-phosphate + H2O <=> Xanthosine + Orthophosphate (R02719, EC 3.1.3.5). Catalysed by 5'/3'-nucleotidase: Ga0102493_11376.
dGTP <=> dGMP. dGTP + H2O <=> dGMP + Diphosphate (R01855, EC 3.6.1.-). Catalysed by XTP/dITP diphosphohydrolase: Ga0102493_112537.
dGTP <=> Deoxyguanosine. dGTP + H2O <=> Deoxyguanosine + Triphosphate (R01856, EC 3.1.5.1). Catalysed by dGTPase: Ga0102493_1146.
Deoxyguanosine <=> dGMP. dGMP + H2O <=> Deoxyguanosine + Orthophosphate (R01968, EC 3.1.3.5). Catalysed by 5'/3'-nucleotidase: Ga0102493_11376.
Dihydrofolate <=> Folate. Dihydrofolate + NAD+ <=> Folate + NADH + H+ (R02235, EC 1.5.1.3). Catalysed by dihydrofolate reductase: Ga0102493_111051.
Folate <=> Tetrahydrofolate. Tetrahydrofolate + 2 NAD+ <=> Folate + 2 NADH + 2 H+ (R00937, EC 1.5.1.3). Catalysed by dihydrofolate reductase: Ga0102493_111051.
Tetrahydrofolate <=> 10-Formyltetrahydrofolate. 10-Formyltetrahydrofolate + H2O <=> Formate + Tetrahydrofolate (R00944, EC 3.5.1.10). Catalysed by formyltetrahydrofolate deformylase: Ga0102493_111319.
Folinic acid <=> 5,10-Methenyltetrahydrofolate. ATP + Folinic acid + H+ <=> ADP + Orthophosphate + 5,10-Methenyltetrahydrofolate (R02301, EC 6.3.3.2). Catalysed by 5-formyltetrahydrofolate cyclo-ligase: Ga0102493_112712.
Tetrahydrofolate <=> 10-Formyltetrahydrofolate. L-Methionyl-tRNA + 10-Formyltetrahydrofolate <=> Tetrahydrofolate + N-Formylmethionyl-tRNA (R03940, EC 2.1.2.9). Catalysed by methionyl-tRNA formyltransferase: Ga0102493_11100.
Tetrahydrofolate <=> 5,10-Methenyltetrahydrofolate. 5'-Phosphoribosylglycinamide + 5,10-Methenyltetrahydrofolate + H2O <=> 5'-Phosphoribosyl-N-formylglycinamide + Tetrahydrofolate (R04326, EC 2.1.2.2). Catalysed by phosphoribosylglycinamide formyltransferase 1: Ga0102493_112005.
Folate <=> Tetrahydrofolate. Tetrahydrofolate + 2 NADP+ <=> Folate + 2 NADPH + 2 H+ (R00940, EC 1.5.1.3). Catalysed by dihydrofolate reductase: Ga0102493_111051.
Dihydrofolate <=> Folate. Dihydrofolate + NADP+ <=> Folate + NADPH + H+ (R02236, EC 1.5.1.3). Catalysed by dihydrofolate reductase: Ga0102493_111051.
L-Methionine <=> Methanethiol. O-Acetyl-L-homoserine + Methanethiol <=> L-Methionine + Acetate (R00651, EC 2.5.1.49). Catalysed by O-acetylhomoserine (thiol)-lyase: Ga0102493_112820.
Thiosulfate <=> Sulfite. Thiosulfate + Cyanide ion <=> Sulfite + Thiocyanate (R01931, EC 2.8.1.1). Catalysed by thiosulfate/3-mercaptopyruvate sulfurtransferase: Ga0102493_11171.
AMP <=> Adenine. AMP + H2O <=> Adenine + D-Ribose 5-phosphate (R00182, EC 3.2.2.4). Catalysed by AMP nucleosidase: Ga0102493_112288.
Adenosine <=> Adenine. Adenosine + Orthophosphate <=> Adenine + alpha-D-Ribose 1-phosphate (R01561, EC 2.4.2.1). Catalysed by purine-nucleoside/S-methyl-5'-thioadenosine phosphorylase / adenosine deaminase: Ga0102493_111128.
AMP <=> Adenine. AMP + Diphosphate <=> Adenine + 5-Phospho-alpha-D-ribose 1-diphosphate (R00190, EC 2.4.2.7). Catalysed by adenine phosphoribosyltransferase: Ga0102493_111132.
ATP <=> AMP. ATP + H2O <=> AMP + Diphosphate (R00087, EC 3.6.1.9). Catalysed by nucleoside triphosphate diphosphatase: Ga0102493_112503.
ATP <=> 3',5'-Cyclic AMP. ATP <=> 3',5'-Cyclic AMP + Diphosphate (R00089, EC 4.6.1.1). Catalysed by adenylate cyclase: Ga0102493_111769.
3',5'-Cyclic AMP <=> AMP. 3',5'-Cyclic AMP + H2O <=> AMP (R00191, EC 3.1.4.53). Catalysed by 3',5'-cyclic-AMP phosphodiesterase: Ga0102493_111776.
dATP <=> dADP. dATP + Pyruvate <=> dADP + Phosphoenolpyruvate (R01138, EC 2.7.1.40). Catalysed by pyruvate kinase: Ga0102493_111303.
dADP <=> dAMP. ATP + dAMP <=> ADP + dADP (R01547, EC 2.7.4.3). Catalysed by adenylate kinase: Ga0102493_112170.
dAMP <=> Deoxyadenosine. dAMP + H2O <=> Deoxyadenosine + Orthophosphate (R02088, EC 3.1.3.5). Catalysed by 5'/3'-nucleotidase: Ga0102493_11376.
L-Methionine <=> Methanethiol. L-Methionine + H2O <=> Methanethiol + Ammonia + 2-Oxobutanoate (R00654, EC 4.4.1.11). Catalysed by methionine-gamma-lyase: Ga0102493_111724.
L-Methionine <=> L-Methionine S-oxide. L-Methionine + Thioredoxin disulfide + H2O <=> L-Methionine S-oxide + Thioredoxin (R02025, EC 1.8.4.14). Catalysed by L-methionine (R)-S-oxide reductase: Ga0102493_11955.
Cob(I)yrinate a,c diamide <=> Adenosyl cobyrinate a,c diamide. Cob(I)yrinate a,c diamide + ATP <=> Adenosyl cobyrinate a,c diamide + Triphosphate (R05220, EC 2.5.1.17). Catalysed by cob(I)alamin adenosyltransferase: Ga0102493_111213.
Phytyl diphosphate <=> Geranylgeranyl diphosphate. Geranylgeranyl diphosphate + 3 H+ + 3 NADPH <=> Phytyl diphosphate + 3 NADP+ (R02063, EC 1.3.1.83). Catalysed by geranylgeranyl diphosphate/geranylgeranyl-bacteriochlorophyllide a reductase: Ga0102493_111829.
1-(5'-Phosphoribosyl)-5-amino-4-imidazolecarboxamide <=> 5-Amino-4-imidazolecarboxyamide. 1-(5'-Phosphoribosyl)-5-amino-4-imidazolecarboxamide + Diphosphate <=> 5-Amino-4-imidazolecarboxyamide + 5-Phospho-alpha-D-ribose 1-diphosphate (R04378, EC 2.4.2.7). Catalysed by adenine phosphoribosyltransferase: Ga0102493_111132.
all-trans-Neurosporene <=> Chloroxanthin. all-trans-Neurosporene + H2O <=> Chloroxanthin (R07532, EC 4.2.1.131). Catalysed by carotenoid 1,2-hydratase: Ga0102493_111842.
Chloroxanthin <=> 3,4-Dihydrospheroidene. Chloroxanthin + S-Adenosyl-L-methionine <=> 3,4-Dihydrospheroidene + S-Adenosyl-L-homocysteine (R07533, EC 2.1.1.210). Catalysed by demethylspheroidene O-methyltransferase: Ga0102493_111840.
Chloroxanthin <=> Demethylspheroidene (R07534, EC 1.3.99.27). Catalysed by 1-hydroxycarotenoid 3,4-desaturase: Ga0102493_111841.
Demethylspheroidene <=> Spheroidene. Demethylspheroidene + S-Adenosyl-L-methionine <=> Spheroidene + S-Adenosyl-L-homocysteine (R07535, EC 2.1.1.210). Catalysed by demethylspheroidene O-methyltransferase: Ga0102493_111840.
Spheroidene <=> Hydroxyspheroidene. Spheroidene + H2O <=> Hydroxyspheroidene (R07536, EC 4.2.1.131). Catalysed by carotenoid 1,2-hydratase: Ga0102493_111842.
Spheroidenone <=> Hydroxyspheroidenone. Spheroidenone + H2O <=> Hydroxyspheroidenone (R07539, EC 4.2.1.131). Catalysed by carotenoid 1,2-hydratase: Ga0102493_111842.
Dimethylallyl diphosphate <=> tRNA containing 6-isopentenyladenosine. Dimethylallyl diphosphate + tRNA adenine <=> Diphosphate + tRNA containing 6-isopentenyladenosine (R01122, EC 2.5.1.75). Catalysed by tRNA dimethylallyltransferase: Ga0102493_112649.
3-Methyl-2-oxobutanoic acid <=> L-Valine. L-Valine + H2O + NAD+ <=> 3-Methyl-2-oxobutanoic acid + Ammonia + NADH + H+ (R01434, EC 1.4.1.9). Catalysed by leucine dehydrogenase: Ga0102493_112900.
3-Methyl-2-oxobutanoic acid <=> [Dihydrolipoyllysine-residue (2-methylpropanoyl)transferase] S-(2-methylpropanoyl)dihydrolipoyllysine. 3-Methyl-2-oxobutanoic acid + Enzyme N6-(lipoyl)lysine <=> [Dihydrolipoyllysine-residue (2-methylpropanoyl)transferase] S-(2-methylpropanoyl)dihydrolipoyllysine + CO2 (R01701, EC 1.2.4.4). Catalysed by 2-oxoisovalerate dehydrogenase E1 component subunit alpha: Ga0102493_112717; 2-oxoisovalerate dehydrogenase E1 component subunit beta: Ga0102493_112716.
2-Oxobutanoate <=> 2-(alpha-Hydroxypropyl)thiamine diphosphate. 2-Oxobutanoate + Thiamin diphosphate <=> 2-(alpha-Hydroxypropyl)thiamine diphosphate + CO2 (R10996, EC 1.2.4.4). Catalysed by 2-oxoisovalerate dehydrogenase E1 component subunit alpha: Ga0102493_112717; 2-oxoisovalerate dehydrogenase E1 component subunit beta: Ga0102493_112716.
2-(alpha-Hydroxypropyl)thiamine diphosphate <=> Enzyme N6-(S-propyldihydrolipoyl)lysine. 2-(alpha-Hydroxypropyl)thiamine diphosphate + Enzyme N6-(lipoyl)lysine <=> Enzyme N6-(S-propyldihydrolipoyl)lysine + Thiamin diphosphate (R10997, EC 1.2.4.4). Catalysed by 2-oxoisovalerate dehydrogenase E1 component subunit alpha: Ga0102493_112717; 2-oxoisovalerate dehydrogenase E1 component subunit beta: Ga0102493_112716.
(S)-3-Methyl-2-oxopentanoic acid <=> L-Isoleucine. L-Isoleucine + NAD+ + H2O <=> (S)-3-Methyl-2-oxopentanoic acid + Ammonia + NADH + H+ (R02196, EC 1.4.1.9). Catalysed by leucine dehydrogenase: Ga0102493_112900.
(S)-3-Methyl-2-oxopentanoic acid <=> [Dihydrolipoyllysine-residue (2-methylpropanoyl)transferase] S-(2-methylbutanoyl)dihydrolipoyllysine. (S)-3-Methyl-2-oxopentanoic acid + Enzyme N6-(lipoyl)lysine <=> [Dihydrolipoyllysine-residue (2-methylpropanoyl)transferase] S-(2-methylbutanoyl)dihydrolipoyllysine + CO2 (R04225, EC 1.2.4.4). Catalysed by 2-oxoisovalerate dehydrogenase E1 component subunit alpha: Ga0102493_112717; 2-oxoisovalerate dehydrogenase E1 component subunit beta: Ga0102493_112716.
(S)-2-Methylbutanoyl-CoA <=> [Dihydrolipoyllysine-residue (2-methylpropanoyl)transferase] S-(2-methylbutanoyl)dihydrolipoyllysine. (S)-2-Methylbutanoyl-CoA + Enzyme N6-(dihydrolipoyl)lysine <=> CoA + [Dihydrolipoyllysine-residue (2-methylpropanoyl)transferase] S-(2-methylbutanoyl)dihydrolipoyllysine (R03174, EC 2.3.1.168). Catalysed by 2-oxoisovalerate dehydrogenase E2 component (dihydrolipoyl transacylase): Ga0102493_112715.
D-Fructose 1-phosphate <=> Glycerone phosphate. D-Fructose 1-phosphate <=> Glycerone phosphate + D-Glyceraldehyde (R02568, EC 4.1.2.13). Catalysed by fructose-bisphosphate aldolase, class I: Ga0102493_112702.
D-Mannose <=> D-Mannose 6-phosphate. Protein N(pi)-phospho-L-histidine + D-Mannose <=> Protein histidine + D-Mannose 6-phosphate (R02630, EC 2.7.1.191). Catalysed by mannose PTS system EIIA component: Ga0102493_1190.
beta-D-Glucose <=> beta-D-Glucose 6-phosphate. ATP + beta-D-Glucose <=> ADP + beta-D-Glucose 6-phosphate (R01600, EC 2.7.1.2). Catalysed by glucokinase: Ga0102493_11382.
CTP <=> CMP. CTP + H2O <=> CMP + Diphosphate (R00515, EC 3.6.1.9, 3.6.1.-). Catalysed by nucleoside triphosphate diphosphatase: Ga0102493_112503; nucleoside triphosphate pyrophosphatase: Ga0102493_113126, Ga0102493_11936.
CMP <=> Cytidine. CMP + H2O <=> Cytidine + Orthophosphate (R00511, EC 3.1.3.5). Catalysed by 5'/3'-nucleotidase: Ga0102493_11376.
Cytidine <=> Uridine. Cytidine + H2O <=> Uridine + Ammonia (R01878, EC 3.5.4.5). Catalysed by cytidine deaminase: Ga0102493_111419.
CDP <=> CMP. ATP + CMP <=> ADP + CDP (R00512, EC 2.7.4.25). Catalysed by CMP/dCMP kinase: Ga0102493_112261.
dCTP <=> dUTP. dCTP + H2O <=> dUTP + Ammonia (R02325, EC 3.5.4.13). Catalysed by dCTP deaminase: dcd (Ga0102493_11687).
dUDP <=> dUMP. ATP + dUMP <=> ADP + dUDP (R02098, EC 2.7.4.9). Catalysed by dTMP kinase: Ga0102493_112509.
L-Serine <=> 5,10-Methylenetetrahydromethanopterin. L-Serine + 5,6,7,8-Tetrahydromethanopterin <=> 5,10-Methylenetetrahydromethanopterin + Glycine + H2O (R09099, EC 2.1.2.1). Catalysed by glycine hydroxymethyltransferase: Ga0102493_112622.
N-Acetyl-D-glucosamine <=> N-Acetyl-alpha-D-glucosamine 1-phosphate. N-Acetyl-D-glucosamine + ATP <=> N-Acetyl-alpha-D-glucosamine 1-phosphate + ADP (R08968, EC 2.7.1.162, 2.7.1.-). Catalysed by N-acetylmuramate 1-kinase: Ga0102493_112731.
Chitobiose <=> N-Acetyl-D-glucosamine. Chitobiose + H2O <=> 2 N-Acetyl-D-glucosamine (R00022, EC 3.2.1.52). Catalysed by beta-N-acetylhexosaminidase: Ga0102493_11235.
Uroporphyrinogen I <=> Coproporphyrinogen I. Uroporphyrinogen I <=> Coproporphyrinogen I + 4 CO2 (R04972, EC 4.1.1.37). Catalysed by uroporphyrinogen decarboxylase: Ga0102493_11938.
Protoporphyrin <=> Magnesium protoporphyrin. ATP + Protoporphyrin + Magnesium cation + H2O <=> ADP + Orthophosphate + Magnesium protoporphyrin + 2 H+ (R03877, EC 6.6.1.1). Catalysed by magnesium chelatase subunit H: Ga0102493_111821; magnesium chelatase subunit D: Ga0102493_111845; magnesium chelatase subunit I: Ga0102493_111846.
Magnesium protoporphyrin <=> Magnesium protoporphyrin monomethyl ester. S-Adenosyl-L-methionine + Magnesium protoporphyrin <=> S-Adenosyl-L-homocysteine + Magnesium protoporphyrin monomethyl ester (R04237, EC 2.1.1.11). Catalysed by magnesium-protoporphyrin O-methyltransferase: Ga0102493_111819.
Links NADPH + Magnesium protoporphyrin monomethyl ester and NADP+ + Divinylprotochlorophyllide. Magnesium protoporphyrin monomethyl ester + 3 NADPH + 3 H+ + 3 Oxygen <=> Divinylprotochlorophyllide + 3 NADP+ + 5 H2O (R10068, EC 1.14.13.81). Catalysed by magnesium-protoporphyrin IX monomethyl ester (oxidative) cyclase: Ga0102493_111813.
Divinylprotochlorophyllide <=> Protochlorophyllide. Divinylprotochlorophyllide + 2 H+ <=> Protochlorophyllide (R06271). Catalysed by divinyl protochlorophyllide a 8-vinyl-reductase: Ga0102493_11472.
Protochlorophyllide <=> Chlorophyllide. Chlorophyllide + NADP+ <=> Protochlorophyllide + NADPH + H+ (R03845, EC 1.3.1.33). Catalysed by protochlorophyllide reductase: Ga0102493_111604.
Chlorophyllide <=> Chlorophyll a. Chlorophyllide + Phytyl diphosphate <=> Chlorophyll a + Diphosphate (R06284, EC 2.5.1.62). Catalysed by chlorophyll/bacteriochlorophyll a synthase: Ga0102493_111827.
Protochlorophyllide <=> Chlorophyllide. Chlorophyllide + Oxidized ferredoxin + 2 ADP + 2 Orthophosphate <=> Protochlorophyllide + Reduced ferredoxin + 2 ATP + 2 H2O (R06282, EC 1.3.7.7). Catalysed by light-independent protochlorophyllide reductase subunit L: Ga0102493_111820; light-independent protochlorophyllide reductase subunit N: Ga0102493_111823; light-independent protochlorophyllide reductase subunit B: Ga0102493_111822.
Divinylprotochlorophyllide <=> Protochlorophyllide. Divinylprotochlorophyllide + NADPH + H+ <=> Protochlorophyllide + NADP+ (R06896, EC 1.3.1.75). Catalysed by divinyl chlorophyllide a 8-vinyl-reductase: Ga0102493_111607.
Heme <=> Heme O. Heme + H2O + trans,trans-Farnesyl diphosphate <=> Heme O + Diphosphate (R07411, EC 2.5.1.141). Catalysed by heme o synthase: Ga0102493_113087.
Heme O <=> Heme A. Heme O + H2O + 2 Acceptor <=> Heme A + 2 Reduced acceptor (R07412, EC 1.17.99.9). Catalysed by heme a synthase: Ga0102493_11907.
L-Proline <=> Hydroxyproline. L-Proline + 2-Oxoglutarate + Oxygen <=> Hydroxyproline + Succinate + CO2 (R01252, EC 1.14.11.2). Catalysed by prolyl 4-hydroxylase: Ga0102493_112902, Ga0102493_113044.
Hydroxyproline <=> L-1-Pyrroline-3-hydroxy-5-carboxylate. Hydroxyproline + NAD+ <=> L-1-Pyrroline-3-hydroxy-5-carboxylate + NADH + H+ (R03291, EC 1.5.1.2). Catalysed by pyrroline-5-carboxylate reductase: Ga0102493_11186, Ga0102493_112812.
Hydroxyproline <=> L-1-Pyrroline-3-hydroxy-5-carboxylate. Hydroxyproline + NADP+ <=> L-1-Pyrroline-3-hydroxy-5-carboxylate + NADPH + H+ (R03293, EC 1.5.1.2). Catalysed by pyrroline-5-carboxylate reductase: Ga0102493_11186, Ga0102493_112812.
UMP <=> UTP. UTP + H2O <=> UMP + Diphosphate (R00662, EC 3.6.1.9, 3.6.1.-). Catalysed by nucleoside triphosphate diphosphatase: Ga0102493_112503; nucleoside triphosphate pyrophosphatase: Ga0102493_113126, Ga0102493_11936.
UMP <=> Uridine. UMP + H2O <=> Uridine + Orthophosphate (R00963, EC 3.1.3.5). Catalysed by 5'/3'-nucleotidase: Ga0102493_11376.
Thiamin diphosphate <=> Thiamin triphosphate. Thiamin diphosphate + ADP <=> Thiamin triphosphate + AMP (R11319, EC 2.7.4.3). Catalysed by adenylate kinase: Ga0102493_112170.
Inositol 1-phosphate <=> myo-Inositol. Inositol 1-phosphate + H2O <=> myo-Inositol + Orthophosphate (R01185, EC 3.1.3.25). Catalysed by myo-inositol-1(or 4)-monophosphatase: Ga0102493_111043, Ga0102493_112695.
Menaquinone <=> Menaquinol. Menaquinone + H+ + NADH <=> Menaquinol + NAD+ (R02964, EC 1.6.5.2). Catalysed by NAD(P)H dehydrogenase (quinone): Ga0102493_112627.
2-Polyprenyl-6-methoxyphenol <=> 2-Polyprenyl-6-methoxy-1,4-benzoquinone. 2-Polyprenyl-6-methoxyphenol + Oxygen <=> 2-Polyprenyl-6-methoxy-1,4-benzoquinone + H2O (R08773, EC 1.14.13.-). Catalysed by 2-octaprenyl-6-methoxyphenol hydroxylase: Ga0102493_111953.
2-Polyprenyl-6-methoxy-1,4-benzoquinone <=> 2-Polyprenyl-3-methyl-6-methoxy-1,4-benzoquinone. 2-Polyprenyl-6-methoxy-1,4-benzoquinone + S-Adenosyl-L-methionine <=> 2-Polyprenyl-3-methyl-6-methoxy-1,4-benzoquinone + S-Adenosyl-L-homocysteine (R08774). Catalysed by demethylmenaquinone methyltransferase / 2-methoxy-6-polyprenyl-1,4-benzoquinol methylase: Ga0102493_111460.
2-Polyprenyl-3-methyl-6-methoxy-1,4-benzoquinone <=> 2-Polyprenyl-3-methyl-5-hydroxy-6-methoxy-1,4-benzoquinone. 2-Polyprenyl-3-methyl-6-methoxy-1,4-benzoquinone + Reduced acceptor + Oxygen <=> 2-Polyprenyl-3-methyl-5-hydroxy-6-methoxy-1,4-benzoquinone + Acceptor + H2O (R08775, EC 1.14.13.-). Catalysed by 3-demethoxyubiquinol 3-hydroxylase: Ga0102493_11990.
Links Ubiquinol and Ubiquinone. 2 Ubiquinol + Oxygen + 4 H+ <=> 2 Ubiquinone + 2 H2O + 4 H+ (R11325, EC 7.1.1.7). Catalysed by cytochrome bd ubiquinol oxidase subunit I: Ga0102493_111646; cytochrome bd ubiquinol oxidase subunit II: Ga0102493_111645.
meso-2,6-Diaminoheptanedioate <=> UDP-N-acetylmuramoyl-L-alanyl-gamma-D-glutamyl-meso-2,6-diaminopimelate. ATP + UDP-N-acetylmuramoyl-L-alanyl-D-glutamate + meso-2,6-Diaminoheptanedioate <=> ADP + Orthophosphate + UDP-N-acetylmuramoyl-L-alanyl-gamma-D-glutamyl-meso-2,6-diaminopimelate (R02788, EC 6.3.2.13). Catalysed by UDP-N-acetylmuramoyl-L-alanyl-D-glutamate--2,6-diaminopimelate ligase: Ga0102493_11200.
UDP-N-acetylmuramoyl-L-alanyl-gamma-D-glutamyl-meso-2,6-diaminopimelate <=> UDP-N-acetylmuramoyl-L-alanyl-D-glutamyl-6-carboxy-L-lysyl-D-alanyl-D-alanine. ATP + UDP-N-acetylmuramoyl-L-alanyl-gamma-D-glutamyl-meso-2,6-diaminopimelate + D-Alanyl-D-alanine <=> ADP + Orthophosphate + UDP-N-acetylmuramoyl-L-alanyl-D-glutamyl-6-carboxy-L-lysyl-D-alanyl-D-alanine (R04617, EC 6.3.2.10). Catalysed by UDP-N-acetylmuramoyl-tripeptide--D-alanyl-D-alanine ligase: Ga0102493_11199.
UDP-N-acetylmuramoyl-L-alanyl-D-glutamyl-6-carboxy-L-lysyl-D-alanyl-D-alanine <=> Undecaprenyl-diphospho-N-acetylmuramoyl-L-alanyl-D-glutamyl-meso-2,6-diaminopimeloyl-D-alanyl-D-alanine. UDP-N-acetylmuramoyl-L-alanyl-D-glutamyl-6-carboxy-L-lysyl-D-alanyl-D-alanine + di-trans,poly-cis-Undecaprenyl phosphate <=> UMP + Undecaprenyl-diphospho-N-acetylmuramoyl-L-alanyl-D-glutamyl-meso-2,6-diaminopimeloyl-D-alanyl-D-alanine (R05630, EC 2.7.8.13). Catalysed by phospho-N-acetylmuramoyl-pentapeptide-transferase: Ga0102493_11198.
Undecaprenyl-diphospho-N-acetylmuramoyl-L-alanyl-D-glutamyl-meso-2,6-diaminopimeloyl-D-alanyl-D-alanine <=> Undecaprenyl-diphospho-N-acetylmuramoyl-(N-acetylglucosamine)-L-alanyl-D-glutamyl-meso-2,6-diaminopimeloyl-D-alanyl-D-alanine. Undecaprenyl-diphospho-N-acetylmuramoyl-L-alanyl-D-glutamyl-meso-2,6-diaminopimeloyl-D-alanyl-D-alanine + UDP-N-acetyl-alpha-D-glucosamine <=> Undecaprenyl-diphospho-N-acetylmuramoyl-(N-acetylglucosamine)-L-alanyl-D-glutamyl-meso-2,6-diaminopimeloyl-D-alanyl-D-alanine + UDP (R05032, EC 2.4.1.227). Catalysed by UDP-N-acetylglucosamine--N-acetylmuramyl-(pentapeptide) pyrophosphoryl-undecaprenol N-acetylglucosamine transferase: Ga0102493_11195.
UDP-glucose <=> D-Glucose 1-phosphate. UDP-glucose + H2O <=> UMP + D-Glucose 1-phosphate (R00287, EC 3.6.1.9). Catalysed by nucleoside triphosphate diphosphatase: Ga0102493_112503.
UDP-glucose <=> alpha,alpha'-Trehalose 6-phosphate. UDP-glucose + alpha-D-Glucose 6-phosphate <=> UDP + alpha,alpha'-Trehalose 6-phosphate (R02737, EC 2.4.1.15). Catalysed by trehalose 6-phosphate synthase: Ga0102493_112802.
alpha,alpha'-Trehalose 6-phosphate <=> alpha,alpha-Trehalose. alpha,alpha'-Trehalose 6-phosphate + H2O <=> alpha,alpha-Trehalose + Orthophosphate (R02778, EC 3.1.3.12). Catalysed by trehalose 6-phosphate phosphatase: Ga0102493_112804.
O-Succinyl-L-homoserine <=> L-Homocysteine. O-Succinyl-L-homoserine + Hydrogen sulfide <=> L-Homocysteine + Succinate (R01288, EC 2.5.1.-). Catalysed by O-succinylhomoserine sulfhydrylase: Ga0102493_112130.
(Indol-3-yl)acetamide <=> Indole-3-acetate. (Indol-3-yl)acetamide + H2O <=> Indole-3-acetate + Ammonia (R03096, EC 3.5.1.4). Catalysed by amidase: Ga0102493_112180, Ga0102493_11327.
3,4-Dihydroxyphenylacetaldehyde <=> 3,4-Dihydroxyphenylacetate. 3,4-Dihydroxyphenylacetaldehyde + NAD+ + H2O <=> 3,4-Dihydroxyphenylacetate + NADH + H+ (R03300, EC 1.2.1.39). Catalysed by phenylacetaldehyde dehydrogenase: Ga0102493_113006, Ga0102493_113027.
L-Formylkynurenine <=> Formylanthranilate. L-Formylkynurenine + H2O <=> Formylanthranilate + L-Alanine (R03936, EC 3.7.1.3). Catalysed by kynureninase: Ga0102493_111209.
Formylanthranilate <=> Anthranilate. Formylanthranilate + H2O <=> Formate + Anthranilate (R00988, EC 3.5.1.9). Catalysed by arylformamidase: Ga0102493_111208.
Anthranilate <=> L-Kynurenine. L-Kynurenine + H2O <=> Anthranilate + L-Alanine (R00987, EC 3.7.1.3). Catalysed by kynureninase: Ga0102493_111209.
3-Hydroxyanthranilate <=> Cinnavalininate. 2 3-Hydroxyanthranilate + 4 Oxygen <=> Cinnavalininate + 2 Superoxide + 2 Hydrogen peroxide + 2 H+ (R02670, EC 1.11.1.21). Catalysed by catalase-peroxidase: Ga0102493_111475, Ga0102493_11557.
Nicotinate D-ribonucleotide <=> Deamino-NAD+. Deamino-NAD+ + H2O <=> AMP + Nicotinate D-ribonucleotide (R03004, EC 3.6.1.22, 3.6.1.9). Catalysed by NAD+ diphosphatase: Ga0102493_112067; nucleoside triphosphate diphosphatase: Ga0102493_112503.
Nicotinate D-ribonucleotide <=> Nicotinate D-ribonucleoside. Nicotinate D-ribonucleotide + H2O <=> Nicotinate D-ribonucleoside + Orthophosphate (R03346, EC 3.1.3.5). Catalysed by 5'/3'-nucleotidase: Ga0102493_11376.
NAD+ <=> NADP+. ATP + NAD+ <=> ADP + NADP+ (R00104, EC 2.7.1.23). Catalysed by NAD+ kinase: Ga0102493_112464.
NAD+ <=> Nicotinamide. NAD+ + Histone N6-acetyl-L-lysine + H2O <=> Nicotinamide + Histone-L-lysine + O-Acetyl-ADP-ribose + H+ (R10633, EC 2.3.1.286). Catalysed by NAD-dependent protein deacetylase/lipoamidase: Ga0102493_111453.
NAD+ <=> Nicotinamide. NAD+ + Protein N6-acetyl-L-lysine + H2O <=> Nicotinamide + Protein lysine + O-Acetyl-ADP-ribose + H+ (R10634, EC 2.3.1.286). Catalysed by NAD-dependent protein deacetylase/lipoamidase: Ga0102493_111453.
NAD+ <=> NADP+. NADPH + NAD+ + H+ <=> NADP+ + NADH + H+ (R13176, EC 7.1.1.1). Catalysed by proton-translocating NAD(P)+ transhydrogenase subunit alpha: Ga0102493_1154, Ga0102493_1155; proton-translocating NAD(P)+ transhydrogenase subunit beta: Ga0102493_1153.
dGDP <=> dGTP. dGTP + Pyruvate <=> dGDP + Phosphoenolpyruvate (R01858, EC 2.7.1.40). Catalysed by pyruvate kinase: Ga0102493_111303.
dGDP <=> dGMP. ATP + dGMP <=> ADP + dGDP (R02090, EC 2.7.4.8). Catalysed by guanylate kinase: Ga0102493_111705.
dCDP <=> dCMP. ATP + dCMP <=> ADP + dCDP (R01665, EC 2.7.4.25). Catalysed by CMP/dCMP kinase: Ga0102493_112261.
4-Methyl-2-oxopentanoate <=> L-Leucine. L-Leucine + H2O + NAD+ <=> 4-Methyl-2-oxopentanoate + Ammonia + NADH + H+ (R01088, EC 1.4.1.9). Catalysed by leucine dehydrogenase: Ga0102493_112900.
Links Enzyme N6-(lipoyl)lysine + 4-Methyl-2-oxopentanoate and [Dihydrolipoyllysine-residue (2-methylpropanoyl)transferase] S-(3-methylbutanoyl)dihydrolipoyllysine. 4-Methyl-2-oxopentanoate + Enzyme N6-(lipoyl)lysine <=> [Dihydrolipoyllysine-residue (2-methylpropanoyl)transferase] S-(3-methylbutanoyl)dihydrolipoyllysine + CO2 (R01702, EC 1.2.4.4). Catalysed by 2-oxoisovalerate dehydrogenase E1 component subunit alpha: Ga0102493_112717; 2-oxoisovalerate dehydrogenase E1 component subunit beta: Ga0102493_112716.
L-Alanine <=> Pyruvate. L-Alanine + NAD+ + H2O <=> Pyruvate + Ammonia + NADH + H+ (R00396, EC 1.4.1.1). Catalysed by alanine dehydrogenase: Ga0102493_111937.
L-Alanine <=> D-Alanine (R00401, EC 5.1.1.1). Catalysed by alanine racemase: Ga0102493_112523.
4-Guanidinobutanamide <=> 4-Guanidinobutanoate. 4-Guanidinobutanamide + H2O <=> 4-Guanidinobutanoate + Ammonia (R03180, EC 3.5.1.4). Catalysed by amidase: Ga0102493_112180, Ga0102493_11327.
Indole <=> L-Tryptophan. L-Serine + Indole <=> L-Tryptophan + H2O (R00674, EC 4.2.1.20). Catalysed by tryptophan synthase alpha chain: Ga0102493_112240; tryptophan synthase beta chain: trpB.
Pyridoxal phosphate <=> Pyridoxamine phosphate. Pyridoxamine phosphate + H2O + Oxygen <=> Pyridoxal phosphate + Ammonia + Hydrogen peroxide (R00277, EC 1.4.3.5). Catalysed by pyridoxamine 5'-phosphate oxidase: Ga0102493_111027, Ga0102493_113042.
O-Phospho-L-serine <=> L-Cysteine. O-Phospho-L-serine + Hydrogen sulfide <=> L-Cysteine + Orthophosphate (R07274, EC 2.5.1.47). Catalysed by cysteine synthase: Ga0102493_11207, Ga0102493_112564.
Thiamine <=> 5-(2-Hydroxyethyl)-4-methylthiazole + 4-Amino-5-hydroxymethyl-2-methylpyrimidine. Thiamine + H2O <=> 4-Amino-5-hydroxymethyl-2-methylpyrimidine + 5-(2-Hydroxyethyl)-4-methylthiazole + H+ (R02133, EC 3.5.99.2). Catalysed by thiaminase (transcriptional activator TenA): Ga0102493_1121, Ga0102493_113150.
4-Amino-5-aminomethyl-2-methylpyrimidine <=> 4-Amino-5-hydroxymethyl-2-methylpyrimidine. 4-Amino-5-aminomethyl-2-methylpyrimidine + H2O <=> 4-Amino-5-hydroxymethyl-2-methylpyrimidine + Ammonia (R09993, EC 3.5.99.2). Catalysed by thiaminase (transcriptional activator TenA): Ga0102493_1121, Ga0102493_113150.
Thymidine <=> dTMP. ATP + Thymidine <=> ADP + dTMP (R01567, EC 2.7.1.21). Catalysed by thymidine kinase: Ga0102493_111912.
dTTP <=> dTMP. dTTP + H2O <=> dTMP + Diphosphate (R11323, EC 3.6.1.9, 3.6.1.-). Catalysed by nucleoside triphosphate diphosphatase: Ga0102493_112503; nucleoside triphosphate pyrophosphatase: Ga0102493_113126, Ga0102493_11936.
Thymidine <=> dTMP. dTMP + H2O <=> Thymidine + Orthophosphate (R01569, EC 3.1.3.5). Catalysed by 5'/3'-nucleotidase: Ga0102493_11376.
Pimeloyl-CoA <=> 6-Carboxyhex-2-enoyl-CoA. Pimeloyl-CoA + NAD+ <=> 6-Carboxyhex-2-enoyl-CoA + NADH + H+ (R05311, EC 1.3.1.62). Catalysed by pimeloyl-CoA dehydrogenase large subunit: Ga0102493_111600; pimeloyl-CoA dehydrogenase small subunit: Ga0102493_111599.
3-Oxopimeloyl-CoA <=> Glutaryl-CoA. 3-Oxopimeloyl-CoA + CoA <=> Glutaryl-CoA + Acetyl-CoA (R05586, EC 2.3.1.16). Catalysed by acetyl-CoA acyltransferase: Ga0102493_11259, Ga0102493_11774.
Biotin <=> Biotinyl-5'-AMP. ATP + Biotin <=> Diphosphate + Biotinyl-5'-AMP (R01074, EC 6.3.4.15). Catalysed by BirA family transcriptional regulator, biotin operon repressor / biotin---[acetyl-CoA-carboxylase] ligase: Ga0102493_112428.
Biotinyl-5'-AMP <=> Holo-[carboxylase]. Biotinyl-5'-AMP + Apo-[carboxylase] <=> AMP + Holo-[carboxylase] (R05145, EC 6.3.4.15). Catalysed by BirA family transcriptional regulator, biotin operon repressor / biotin---[acetyl-CoA-carboxylase] ligase: Ga0102493_112428.
HCO3- <=> CO2. HCO3- + H+ <=> CO2 + H2O (R10092, EC 4.2.1.1). Catalysed by carbonic anhydrase: Ga0102493_112491.
Tetrahydrobiopterin <=> 4a-Hydroxytetrahydrobiopterin. L-Phenylalanine + Tetrahydrobiopterin + Oxygen <=> L-Tyrosine + 4a-Hydroxytetrahydrobiopterin (R07211, EC 1.14.16.1). Catalysed by phenylalanine-4-hydroxylase: Ga0102493_11766.
4a-Hydroxytetrahydrobiopterin <=> Dihydrobiopterin. 4a-Hydroxytetrahydrobiopterin <=> Dihydrobiopterin + H2O (R04734, EC 4.2.1.96). Catalysed by 4a-hydroxytetrahydrobiopterin dehydratase: Ga0102493_11212.
Tetrahydrobiopterin <=> 7,8-Dihydrobiopterin. Tetrahydrobiopterin + NADP+ <=> 7,8-Dihydrobiopterin + NADPH + H+ (R11765, EC 1.5.1.3). Catalysed by dihydrofolate reductase: Ga0102493_111051.
1-Hydroxy-1,2-dihydrolycopene <=> 3,4-Dihydroanhydrorhodovibrin. 1-Hydroxy-1,2-dihydrolycopene + S-Adenosyl-L-methionine <=> 3,4-Dihydroanhydrorhodovibrin + S-Adenosyl-L-homocysteine (R07527, EC 2.1.1.210). Catalysed by demethylspheroidene O-methyltransferase: Ga0102493_111840.
3,4-Dihydroanhydrorhodovibrin <=> 3',4'-Dihydrorhodovibrin. 3,4-Dihydroanhydrorhodovibrin + H2O <=> 3',4'-Dihydrorhodovibrin (R07528, EC 4.2.1.131). Catalysed by carotenoid 1,2-hydratase: Ga0102493_111842.
3',4'-Dihydrorhodovibrin <=> 3,4,3',4'-Tetrahydrospirilloxanthin. 3',4'-Dihydrorhodovibrin + S-Adenosyl-L-methionine <=> 3,4,3',4'-Tetrahydrospirilloxanthin + S-Adenosyl-L-homocysteine (R07529, EC 2.1.1.210). Catalysed by demethylspheroidene O-methyltransferase: Ga0102493_111840.
3-Dehydrosphinganine <=> Oxidized ceramide. 3-Dehydrosphinganine + Acyl-CoA <=> Oxidized ceramide + CoA (R13552, EC 2.3.1.-). Catalysed by bacterial ceramide synthase: Ga0102493_111539.
S-(Hydroxymethyl)glutathione <=> S-Formylglutathione. S-(Hydroxymethyl)glutathione + NAD+ <=> S-Formylglutathione + NADH + H+ (R06983, EC 1.1.1.284). Catalysed by S-(hydroxymethyl)glutathione dehydrogenase / alcohol dehydrogenase: Ga0102493_111698, Ga0102493_111938.
S-Formylglutathione <=> Formate. S-Formylglutathione + H2O <=> Formate + Glutathione (R00527, EC 3.1.2.12). Catalysed by S-formylglutathione hydrolase: Ga0102493_111939.
Molybdoenzyme molybdenum cofactor <=> Guanylyl molybdenum cofactor. Molybdoenzyme molybdenum cofactor + GTP <=> Guanylyl molybdenum cofactor + Diphosphate (R11581, EC 2.7.7.77). Catalysed by molybdenum cofactor guanylyltransferase: Ga0102493_111092.
Sarcosine <=> Betaine. 2 S-Adenosyl-L-methionine + Sarcosine <=> 2 S-Adenosyl-L-homocysteine + Betaine (R10061, EC 2.1.1.157). Catalysed by sarcosine/dimethylglycine N-methyltransferase: Ga0102493_112273.
5-Oxoproline <=> L-Glutamate. ATP + 5-Oxoproline + 2 H2O <=> ADP + Orthophosphate + L-Glutamate (R00251, EC 3.5.2.9). Catalysed by 5-oxoprolinase (ATP-hydrolysing): Ga0102493_11575.
